Escherichia_28 (cgj-tang/MAMBO_MCMC_run): Galactose metabolism
Organism: an organism or community that the file does not name
10 reactions and 9 genes.
The model file names no subsystems; reactions are grouped by the subsystem or pathway that their identifiers have in BiGG, VMH, KEGG or MetaCyc, so a group may be only a fragment of its pathway.

reaction | equation | compartment | EC | gene rule | PMID
rxn03856_c0: Galactitol-1-phosphate:NAD oxidoreductase | NAD + Galactitol 1-phosphate <=> NADH + H+ + D-Tagatose 6-phosphate | cytosol_0 | 1.1.1.-, 1.1.1.251 | kb|g.3201.peg.1357 | -
rxn02314_c0: ATP:D-tagatose-6-phosphate 1-phosphotransferase | ATP + D-Tagatose 6-phosphate <=> ADP + D-Tagatose 1,6-biphosphate | cytosol_0 | 2.7.1.11, 2.7.1.144, 2.7.1.56 | (kb|g.3201.peg.2273) or (unknown gene and (kb|g.3201.peg.1729)) | -
rxn00787_c0: D-Tagatose 1,6-bisphosphate triosephosphate lyase | D-Tagatose 1,6-biphosphate <=> Glycerone-phosphate + Glyceraldehyde3-phosphate | cytosol_0 | 4.1.2.40 | kb|g.3201.peg.1074 | -
rxn00214_c0: UDPglucose 4-epimerase | UDP-glucose <=> UDP-galactose | cytosol_0 | 5.1.3.2 | (kb|g.3201.peg.1707) or (kb|g.3201.peg.757) | -
rxn00355_c0: UTP:alpha-D-hexose-1-phosphate uridylyltransferase | UTP + D-Galactose 1-phosphate <=> PPi + UDP-galactose | cytosol_0 | 2.7.7.10 | kb|g.3201.peg.514 | -
rxn03838_c0: rxn03838 | H2O + Manninotriose => Galactose + Melibiose | cytosol_0 | 3.2.1.22 | kb|g.3201.peg.1122 | -
rxn00808_c0: ATP:D-galactose 1-phosphotransferase | ATP + Galactose <=> ADP + D-Galactose 1-phosphate | cytosol_0 | 2.7.1.6 | kb|g.3201.peg.312 | -
rxn00817_c0: alpha-D-Glucoside glucohydrolase | H2O + Melibiose <=> D-Glucose + Galactose | cytosol_0 | 3.2.1.22 | kb|g.3201.peg.1122 | -
rxn02596_c0: a-galactosidase (stachyose) | H2O + Stachyose => Galactose + Melitose | cytosol_0 | 3.2.1.22 | kb|g.3201.peg.1122 | -
rxn00818_c0: Raffinose galactohydrolase | H2O + Melitose => Sucrose + Galactose | cytosol_0 | 3.2.1.22 | kb|g.3201.peg.1122 | -

Genes: kb|g.3201.peg.1357, kb|g.3201.peg.514, kb|g.3201.peg.312, kb|g.3201.peg.2273, kb|g.3201.peg.1729, kb|g.3201.peg.1122, kb|g.3201.peg.1707, kb|g.3201.peg.757, kb|g.3201.peg.1074